EMBL GEMs Lactobacillus florum DSM 22689 JCM 16035, a genome-scale metabolic model of Lactobacillus florum DSM 22689 JCM 16035: subsystems with one or two reactions
The model file names no subsystems; reactions are grouped by the subsystem or pathway that their identifiers have in BiGG, VMH, KEGG or MetaCyc, so a group may be only a fragment of its pathway.

Benzoate degradation
- CoA + 3-Oxoadipyl-CoA => Acetyl-CoA + Succinyl-CoA in the cytosol. 3-oxoadipyl-CoA thiolase (EC 2.3.1.174), encoded by WP_035421905.1.

Aminosugars metabolism
- N-Acetyl-D-glucosamine 6-phosphate <=> N-Acetyl-D-glucosamine 1-phosphate in the cytosol. Phosphoacetylglucosamine mutase (EC 5.4.2.3), no gene assigned.

Nucleotides
- DAMP + DATP <=> 2 DADP in the cytosol. Adenylate kinase (d form), encoded by WP_035421886.1.

Glycerolipid metabolism
- D-Glyceraldehyde + H+ + NADPH => Glycerol + NADP+ in the cytosol. Alcohol dehydrogenase  glycerol  NADP (EC 1.1.1.72), encoded by WP_056961923.1.

Redox Metabolism
- Formaldehyde + H2O + NAD+ => Formate + 2 H+ + NADH in the cytosol. Aldehyde dehydrogenase  formaldehyde  NAD (EC 1.2.1.46), encoded by WP_035421713.1.

Methylglyoxal Metabolism
- Dihydroxyacetone phosphate => Methylglyoxal + Phosphate in the cytosol. Methylglyoxal synthase (EC 4.2.3.3), spontaneous (no gene).
- H+ + Methylglyoxal + NADPH => Acetol + NADP+ in the cytosol. Aldose reductase (methylglyoxal) (EC 1.1.1.-), encoded by WP_009166641.1 or WP_009167154.1.

ARG transport
- Ornithine [cytosol] + L-Arginine [extracellular space] <=> L-Arginine [cytosol] + Ornithine [extracellular space]. Arginine/ornithine antiporter, encoded by WP_056961310.1 or WP_082619226.1.

Aromatic Compound degradation
- ATP + CoA + 4 H+ + Benzoate => AMP + Diphosphate + Benzoyl-CoA in the cytosol. Benzoate CoA ligase (EC 6.2.1.25), no gene assigned.
- CoA + 4 H+ + O-Succinylbenzoyl-CoA <=> Succinyl-CoA + Benzoyl-CoA in the cytosol. Benzoylsuccinyl-CoA thiolase, no gene assigned.

Lipid & Cell Wall Metabolism
- H2O + 0.02 CDPdiacylglycerol (Saureus) => CMP + 2 H+ + 0.02 Phosphatidate (Saureus) in the cytosol. CDP-Diacylglycerol pyrophostatase (Saureus), no gene assigned.
- CTP + H+ + 0.02 Phosphatidate (Saureus) <=> Diphosphate + 0.02 CDPdiacylglycerol (Saureus) in the cytosol. CDP-Diacylglycerol synthetase (Saureus), encoded by WP_035421379.1.

Other Amino Acid Metabolism
- D-Alanine + H2O + O2 => Hydrogen peroxide + Ammonium + Pyruvate in the cytosol. D amino acid oxidase (EC 1.4.3.3), encoded by WP_056961455.1.

Secondary transporters
- 2-Dehydro-3-deoxy-D-gluconate [extracellular space] + H+ [extracellular space] <=> 2-Dehydro-3-deoxy-D-gluconate [cytosol] + H+ [cytosol]. 2-dehydro-3-deoxy-D-gluconate transport via proton symport, reversible, no gene assigned.

Folate biosynthesis
- Dihydroneopterin => Glycolaldehyde + 2 Amino 4 hydroxy 6 hydroxymethyl 7 8 dihydropteridine in the cytosol. Dihydroneopterin aldolase, no gene assigned.
- 4-Aminobenzoate + 2 Amino 4 hydroxy 6 hydroxymethyl 7 8 dihydropteridine => Dihydropteroate + H2O in the cytosol. Dihydropteroate synthase, no gene assigned.

Phenylacetyl-CoA pathway
- CoA + 2 H2O + 1,2-Dihydroxy-1,2-dihydrophenylacetyl-CoA => (3S)-3-Hydroxyadipyl-CoA + Acetyl-CoA + H+ + H2 in the cytosol. 1,2-Dihydroxy-1,2-dihydrophenylacetyl-CoA Hydratase/Isomerase/Ketothiolase complex, no gene assigned.

Polyprenyl Metabolism
- Farnesyl diphosphate + 7 Isopentenyl diphosphate => 7 Diphosphate + All trans Decaprenyl diphosphate in the cytosol. Decaprenyl synthase (EC 2.5.1.91), no gene assigned.
- Isopentenyl diphosphate + All trans Decaprenyl diphosphate => Diphosphate + Undecaprenyl diphosphate in the cytosol. Undecaprenyl-diphosphate synthase, encoded by WP_035421380.1.

Energy Metabolism
- FADH2 + Menaquinone 8 => FAD + Menaquinol 8 in the cytosol. Menaquinone:FAD oxidoreductase, no gene assigned.

Fatty acid synthesis
- 3 H+ + Malonyl-[acyl-carrier protein] + 2 NADPH + Octadecanoyl-ACP (n-C18:0ACP) => Acyl carrier protein + CO2 + H2O + 2 NADP+ + Eicosanoyl-ACP (n-C20:0) in the cytosol. Fatty acid biosynthesis (n-C20:0), no gene assigned.

Fructose and mannose metabolism
- D-Fructose 1-phosphate <=> Dihydroxyacetone phosphate + D-Glyceraldehyde in the cytosol. D Fructose 1 phosphate D glyceraldehyde 3 phosphate lyase (EC 4.1.2.13), encoded by WP_009166479.1.

Glycolysis
- FAD [cytosol] + D-Gluconate [periplasm] <=> FADH2 [cytosol] + 2-Dehydro-D-gluconate [periplasm]. GADktpp (EC 1.1.99.3), no gene assigned.

Galactose metabolism
- Alpha-D-Galactose 1-phosphate + H+ + UTP <=> Diphosphate + UDPgalactose in the cytosol. Galactose 1 phosphate uridylyltransferase (EC 2.7.7.64), no gene assigned.

Glutamate metabolism
- ATP + L-Glutamate + Ammonium => ADP + L-Glutamine + H+ + Phosphate in the cytosol. Glutamine synthetase (EC 6.3.1.2), encoded by WP_056961354.1.

Glyoxylate and dicarboxylate metabolism
- Glycolate + O2 => Glyoxylate + Hydrogen peroxide in the cytosol. Glycolate oxidase (EC 1.1.3.15), no gene assigned.
- Glycine + H2O + O2 => Glyoxylate + Hydrogen peroxide + Ammonium in the cytosol. Glycine oxidase (EC 1.4.3.19, 1.4.3.3), encoded by WP_056961455.1.

ATP-driven transport
- ATP [cytosol] + H2O [cytosol] + L-Lysine [extracellular space] => ADP [cytosol] + H+ [cytosol] + L-Lysine [cytosol] + Phosphate [cytosol]. L-lysine transport via ABC system (EC 3.6.3.21), encoded by WP_009166848.1.

Starch and sucrose metabolism
- H2O + Maltose => 2 D-Glucose in the cytosol. Alpha glucosidase (EC 3.2.1.20), encoded by WP_082619191.1.

Mannitol Metabolism
- NAD+ + D-Mannitol => D-Fructose + H+ + NADH in the cytosol. Mannitol dehydrogenase (fructose) (EC 1.1.1.67), encoded by WP_009166251.1.
- NAD+ + D-Mannitol <=> H+ + D-Mannose + NADH in the cytosol. Mannitol dehydrogenase (EC 1.1.1.255), encoded by WP_009166251.1.

Wood Ljungadhl Pathway
- H+ + 5,10-Methylenetetrahydrofolate + 2 NADH + Ferredoxin (oxidized form 4:2) <=> 5-Methyltetrahydrofolate + 2 NAD+ + Ferredoxin (reduced form 4:2) in the cytosol. 5,10-methylenetetrahydrofolate reductase (Ferredoxin) Electron bifurcating, no gene assigned.

Nicotinate and nicotinamide metabolism
- H+ + Nicotinate + 5-Phospho-alpha-D-ribose 1-diphosphate => Nicotinate D-ribonucleotide + Diphosphate in the cytosol. NAPRTase (EC 2.4.2.11), encoded by WP_054689823.1.

Biomass and maintenance functions
- ATP + H2O => ADP + H+ + Phosphate in the cytosol. Nucleoside-triphosphatase (ATP) (EC 3.6.4.9), encoded by WP_009166472.1 or WP_035421365.1 or WP_056961489.1.
- ATP + H2O => ADP + H+ + Phosphate in the cytosol. ATP maintenance requirement (EC 3.6.1.15, 3.6.1.3, 3.6.1.5), spontaneous (no gene).

Sulfur metabolism
- H2O + 3'-Phosphoadenylyl sulfate => 2 H+ + Adenosine 3',5'-bisphosphate + Sulfate in the cytosol. PAPSSH (EC 3.6.2.2), no gene assigned.

Phenylalanine metabolism
- H2 + O2 + Phenylacetyl-CoA => 1,2-Dihydroxy-1,2-dihydrophenylacetyl-CoA in the cytosol. Phenylacetyl-CoA oxygenase/reductase, no gene assigned.

Amino Acid Metabolism
- Glyceraldehyde 3-phosphate + L-Glutamine + Alpha-D-Ribose 5-phosphate => L-Glutamate + H+ + 3 H2O + Phosphate + Pyridoxal 5'-phosphate in the cytosol. Pyridoxal-5-phosphate synthase, no gene assigned.

Respiration
- ATP + Diphosphate => ADP + Inorganic triphosphate in the cytosol. Polyphosphate kinase, encoded by WP_035421896.1.

CoA Biosynthesis
- D-4'-Phosphopantothenate + ATP + L-Cysteine => N-((R)-4-Phosphopantothenoyl)-L-cysteine + AMP + H+ + Diphosphate in the cytosol. 4'-Phosphopantothenate:L-cysteine ligase (EC 6.3.2.5), encoded by WP_056961495.1.

Histidine metabolism
- ATP + Alpha-D-Ribose 5-phosphate <=> AMP + H+ + 5-Phospho-alpha-D-ribose 1-diphosphate in the cytosol. Phosphoribosylpyrophosphate synthetase (EC 2.7.6.1), encoded by WP_056961616.1 or WP_056961881.1.

Pentose and glucuronate interconversions
- ATP + D-Ribulose => ADP + H+ + D-Ribulose 5-phosphate in the cytosol. RBK Dr (EC 2.7.1.16, 2.7.1.47), no gene assigned.

Oxidoreduction of electron transfer metabolites
- H+ + NADPH + Succinyl-CoA <=> CoA + NADP+ + Succinic semialdehyde in the cytosol. Succinyl-coA reductase (NADPH) (EC 1.2.1.76), no gene assigned.

Glycine, serine, alanine, and threonine metabolism
- L-Allo-threonine => Acetaldehyde + Glycine in the cytosol. L-allo-Threonine Aldolase (EC 4.1.2.5), encoded by WP_056961294.1.
- L-Threonine => Acetaldehyde + Glycine in the cytosol. Threonine aldolase (EC 4.1.2.5), encoded by WP_056961294.1.

Thiamine metabolism
- H2O + Thiamin => 4-Amino-5-hydroxymethyl-2-methylpyrimidine + 4-Methyl-5-(2-hydroxyethyl)-thiazole + H+ in the cytosol. Thiaminase (EC 3.5.99.2), no gene assigned.

Tryptophan metabolism
- 2-Oxoglutarate + L-Tryptophan <=> L-Glutamate + Indolepyruvate in the cytosol. Tryptophan transaminase (EC 2.6.1.27), encoded by WP_056961911.1.